lipid IVA biosynthesis (generic) in Diaphorobacter nitroreducens
Subsystem of Diaphorobacter-nitroreducens (paromita98/RECONSTRUCTION-OF-GENOME-SCALE-METABOLIC-MODEL), a genome-scale metabolic model of Diaphorobacter nitroreducens. It holds 6 reactions and 5 genes.

1. (R)-3-Hydroxytetradecanoly-[acyl-carrier-protein]:UDP-N-acetyl-glucosamine 3-O-(3-hydroxytetradecanoyl)transferase (rxn06729_c0), EC 2.3.1.129
   UDP-N-acetylglucosamine + HMA → UDP-3-O-(beta-hydroxymyristoyl)-N-acetylglucosamine + ACP  (cytosol)
   Genes: NZ_CP016278_1_1668836_1668060
   KEGG R04567; MetaNetX MNXR105028

2. UDP-3-O-[(3R)-3-hydroxymyristoyl]-N-acetylglucosamine amidohydrolase (rxn03146_c0), EC 3.5.1.108
   H2O + UDP-3-O-(beta-hydroxymyristoyl)-N-acetylglucosamine ⇌ Acetate + UDP-3-O-(beta-hydroxymyristoyl)-D-glucosamine  (cytosol)
   Genes: NZ_CP016278_1_3831470_3832390
   KEGG R04587; MetaNetX MNXR105110

3. (3R)-3-hydroxymyristoyl-[acyl-carrier protein]:UDP-3-O-[(3R)-3-hydroxymyristoyl]-alpha-D-glucosamine N-acetyltransferase (rxn06723_c0), EC 2.3.1.191
   UDP-3-O-(beta-hydroxymyristoyl)-D-glucosamine + HMA → H+ + UDP-2,3-bis(3-hydroxytetradecanoyl)glucosamine + ACP  (cytosol)
   Genes: NZ_CP016278_1_1670302_1669325
   KEGG R04550; MetaNetX MNXR105007

4. UDP-2,3-bis[(3R)-3-hydroxymyristoyl]-alpha-D-glucosamine 2,3-bis[(3R)-3-hydroxymyristoyl]-beta-D-glucosaminyl 1-phosphate phosphohydrolase (rxn03130_c0), EC 3.6.1.54
   H2O + UDP-2,3-bis(3-hydroxytetradecanoyl)glucosamine → 2 H+ + UMP + Lipid X  (cytosol)
   KEGG R04549; MetaNetX MNXR105170

5. UDP-2,3-bis(3-hydroxytetradecanoyl)glucosamine:2,3-bis-(3-hydroxytetradecanoyl)-alpha-D-glucosaminyl-1-phosphate 2,3-bis(3-hydroxytetradecanoyl)-glucosaminyltransferase (rxn03159_c0), EC 2.4.1.182
   UDP-2,3-bis(3-hydroxytetradecanoyl)glucosamine + Lipid X ⇌ UDP + Lipid A disaccharide  (cytosol)
   Genes: NZ_CP016278_1_1668023_1666887
   KEGG R04606; MetaNetX MNXR101119

6. ATP:2,3,2',3'-tetrakis(3-hydroxytetradecanoyl)-D-glucosaminyl-beta-D-1,6-glucosaminyl-alpha-phosphate 4-O'-phosphotransferase (rxn03181_c0), EC 2.7.1.130
   ATP + Lipid A disaccharide → H+ + ADP + Lipid IV(A)  (cytosol)
   Genes: NZ_CP016278_1_1385885_1386898
   KEGG R04657; MetaNetX MNXR104762